The Consensus Genome-Scale Metabolic Model of Yeast (hongzhonglu/digital_cell_course): Purine metabolism
Organism: Saccharomyces cerevisiae S288C
79 reactions and 49 genes.

1. 3',5'-cyclic-nucleotide phosphodiesterase, EC 3.1.4.53
   3',5'-cyclic dAMP + H2O => dAMP + H+  (cytoplasm)
   Genes: PDE2 [YOR360C]

2. 5'-nucleotidase (dAMP)
   dAMP + H2O => 2'-deoxyadenosine + phosphate  (cytoplasm)
   Genes: YGK1 [YGL101W] or YBR242W

3. deoxyadenosine deaminase, EC 3.5.4.2
   2'-deoxyadenosine + H+ + H2O => 2'-deoxyinosine + ammonium  (cytoplasm)
   Genes: AAH1 [YNL141W]

4. deoxyadenylate kinase
   ATP + dAMP <=> ADP + dADP  (cytoplasm)
   Genes: FAP7 [YDL166C]

5. guanylate kinase (GMP:dATP), EC 2.7.4.8
   dATP + GMP <=> dADP + GDP  (cytoplasm)
   Genes: GUK1 [YDR454C]

6. nucleoside diphosphate kinase, EC 2.7.4.6
   ATP + dADP => ADP + dATP  (cytoplasm)
   Genes: YNK1 [YKL067W]

7. dATP deamination
   dATP + H+ + H2O => ammonium + dITP  (cytoplasm)

8. nucleoside diphosphate kinase, EC 2.7.4.6
   ATP + dIDP <=> ADP + dITP  (cytoplasm)
   Genes: YNK1 [YKL067W]

9. Inosine triphosphate pyrophosphatase (ITPase) (Inosine triphosphatase) (EC 3.6.1.9) (Hydroxylaminopurine sensitivity protein 1) (Non-canonical purine NTP pyrophosphatase) (Non-standard purine NTP pyrophosphatase) (Nucleoside-triphosphate diphosphatase) (Nucleoside-triphosphate pyrophosphatase) (NTPase)
   dATP + H2O => dAMP + diphosphate + H+  (cytoplasm)
   Genes: HAM1 [YJR069C]
   Note: added after new annotation (PR #142)

10. Endopolyphosphatase (EC 3.6.1.10) (Deoxyadenosine triphosphate phosphohydrolase) (dATP phosphohydrolase) (EC 3.6.1.-) (Exopolyphosphatase) (EC 3.6.1.11) (Phosphate metabolism protein 5)
   dATP + H2O => dADP + H+ + phosphate  (cytoplasm)
   Genes: PPN1 [YDR452W]
   Note: added after new annotation (PR #142)

11. dADP deamination
   dADP + H+ + H2O => ammonium + dIDP  (cytoplasm)

12. 3',5'-cyclic-nucleotide phosphodiesterase, EC 3.1.4.53
   3',5'-cyclic IMP + H2O => H+ + IMP  (cytoplasm)
   Genes: PDE2 [YOR360C]

13. adenylosuccinate synthase, EC 6.3.4.4
   GTP + IMP + L-aspartate => adenylo-succinate + GDP + 2 H+ + phosphate  (cytoplasm)
   Genes: ADE12 [YNL220W]

14. adenylosuccinate lyase, EC 4.3.2.2
   adenylo-succinate <=> AMP + fumarate  (cytoplasm)
   Genes: ADE13 [YLR359W]

15. IMP dehydrogenase, EC 1.1.1.205
   H2O + IMP + NAD => H+ + NADH + xanthosine-5-phosphate  (cytoplasm)
   Genes: IMD2 [YHR216W] or IMD3 [YLR432W] or IMD4 [YML056C]
   Evidence: PMID 11003640

16. GMP synthase, EC 6.3.5.2
   ATP + H2O + L-glutamine + xanthosine-5-phosphate => AMP + diphosphate + GMP + 2 H+ + L-glutamate  (cytoplasm)
   Genes: GUA1 [YMR217W]

17. guanylate kinase, EC 2.7.4.8
   ATP + GMP => ADP + GDP  (cytoplasm)
   Genes: GUK1 [YDR454C]

18. 5'-nucleotidase (GMP)
   GMP + H2O => guanosine + phosphate  (cytoplasm)
   Genes: PHM8 [YER037W]
   Evidence: PMID 23670538

19. guanosine kinase
   ATP + guanosine => ADP + GMP + H+  (cytoplasm)

20. 5'-nucleotidase (XMP)
   H2O + xanthosine-5-phosphate => phosphate + xanthosine  (cytoplasm)

21. inosine monophosphate cyclohydrolase, EC 2.1.2.3, 3.5.4.10
   phosphoribosyl-formamido-carboxamide <=> H2O + IMP  (cytoplasm)
   Genes: ADE16 [YLR028C] or ADE17 [YMR120C]

22. 3',5'-cyclic-nucleotide phosphodiesterase, EC 3.1.4.53
   3',5'-cyclic CMP + H2O => CMP + H+  (cytoplasm)
   Genes: PDE2 [YOR360C]

23. adenosine monophosphate deaminase, EC 3.5.4.6
   AMP + H+ + H2O => ammonium + IMP  (cytoplasm)
   Genes: AMD1 [YML035C]

24. adenylate cyclase, EC 4.6.1.1
   ATP => 3',5'-cyclic AMP + diphosphate  (cytoplasm)
   Genes: CYR1 [YJL005W]

25. 3',5'-cyclic-nucleotide phosphodiesterase, EC 3.1.4.17, 3.1.4.53
   3',5'-cyclic AMP + H2O => AMP + H+  (cytoplasm)
   Genes: PDE1 [YGL248W] or PDE2 [YOR360C]

26. adenylate kinase, EC 2.7.4.3
   AMP + ATP => 2 ADP  (cytoplasm)
   Genes: FAP7 [YDL166C] or ADK1 [YDR226W]

27. ATP adenylyltransferase, EC 2.7.7.5, 2.7.7.53
   ADP + ATP + H+ => P(1),P(4)-bis(5'-adenosyl) tetraphosphate + phosphate  (cytoplasm)
   Genes: APA2 [YDR530C]

28. ATP adenylyltransferase, EC 2.7.7.5, 2.7.7.53
   ADP + GTP + H+ => P1-(5'-adenosyl),P4-(5'-guanosyl) tetraphosphate + phosphate  (cytoplasm)
   Genes: APA1 [YCL050C]

29. ATP adenylyltransferase, EC 2.7.7.5, 2.7.7.53
   GDP + GTP + H+ => P(1),P(4)-bis(5'-guanosyl) tetraphosphate + phosphate  (cytoplasm)
   Genes: APA1 [YCL050C]

30. guanine phosphoribosyltransferase, EC 2.4.2.8
   guanine + PRPP => diphosphate + GMP  (cytoplasm)
   Genes: HPT1 [YDR399W]

31. nucleoside diphosphate kinase, EC 2.7.4.6
   ATP + GDP => ADP + GTP  (cytoplasm)
   Genes: YNK1 [YKL067W]

32. nucleoside triphosphatase, EC 3.6.1.5
   GTP + H2O => GDP + H+ + phosphate  (cytoplasm)
   Genes: FUN12 [YAL035W] or DNM1 [YLL001W] or YND1 [YER005W]
   Evidence: PMID 10409709

33. nucleoside-diphosphatase (GDP), Golgi, EC 3.6.1.42
   GDP + H2O => GMP + H+ + phosphate  (Golgi)
   Genes: GDA1 [YEL042W]

34. phosphoribosylpyrophosphate amidotransferase, EC 2.4.2.14
   H2O + L-glutamine + PRPP => 5-phosphoribosylamine + diphosphate + L-glutamate  (cytoplasm)
   Genes: ADE4 [YMR300C]

35. phosphoribosylglycinamidine synthetase, EC 6.3.3.1, 6.3.4.13
   5-phosphoribosylamine + ATP + L-glycine => 5-phospho-ribosyl-glycineamide + ADP + H+ + phosphate  (cytoplasm)
   Genes: ADE57 [YGL234W]

36. glycinamide ribotide transformylase, EC 2.1.2.2
   10-formyl-THF + 5-phospho-ribosyl-glycineamide => 5'-phosphoribosyl-N-formylglycineamide + H+ + THF  (cytoplasm)
   Genes: ADE8 [YDR408C]

37. 5'-phosphoribosylformyl glycinamidine synthetase, EC 6.3.5.3
   5'-phosphoribosyl-N-formylglycineamide + ATP + H2O + L-glutamine => 5'-phosphoribosyl-N-formylglycineamidine + ADP + H+ + L-glutamate + phosphate  (cytoplasm)
   Genes: ADE6 [YGR061C]

38. phopshoribosylaminoimidazole synthetase, EC 6.3.3.1, 6.3.4.13
   5'-phosphoribosyl-N-formylglycineamidine + ATP => 5'-phosphoribosyl-5-aminoimidazole + ADP + H+ + phosphate  (cytoplasm)
   Genes: ADE57 [YGL234W]
   Note: MetaNetX ID curated (PR #220) | alternative MetaNetX ID MNXR108734 (PR #220) | model.S(601,678) curated (PR #222)

39. phosphoribosylaminoimidazole-carboxylase, EC 4.1.1.21
   5'-phosphoribosyl-5-aminoimidazole + carbon dioxide => H+ + phosphoribosyl-carboxy-aminoimidazole  (cytoplasm)
   Genes: ADE2 [YOR128C]
   Note: alternative MetaNetX ID MNXR136160 (PR #220) | KEGG ID curated (PR #220) | alternative KEGG ID "R07404, R7405" (PR #220) | model.S(288,700) curated (PR #222) | model.S(324,700) curated (PR #222) | model.S(610,700) curated (PR #222) | model.S(1035,700) curated (PR #222)

40. phosphoribosyl amino imidazolesuccinocarbozamide synthetase, EC 6.3.2.6
   ATP + L-aspartate + phosphoribosyl-carboxy-aminoimidazole => 5'-phosphoribosyl-4-(N-succinocarboxamide)-5-aminoimidazole + ADP + 2 H+ + phosphate  (cytoplasm)
   Genes: ADE1 [YAR015W]
   Note: model.S(601,697) curated (PR #222)

41. adenylosuccinate lyase (AICAR), EC 4.3.2.2
   5'-phosphoribosyl-4-(N-succinocarboxamide)-5-aminoimidazole => AICAR + fumarate  (cytoplasm)
   Genes: ADE13 [YLR359W]

42. phosphoribosylaminoimidazolecarboxamide formyltransferase, EC 2.1.2.3, 3.5.4.10
   10-formyl-THF + AICAR <=> phosphoribosyl-formamido-carboxamide + THF  (cytoplasm)
   Genes: ADE16 [YLR028C] or ADE17 [YMR120C]

43. ribonucleoside-triphosphate reductase (ATP)
   ATP + H+ + TRX1 => dATP + H2O + TRX1 disulphide  (cytoplasm)
   Genes: TRX2 [YGR209C]
   Note: alternative MetaNetX ID MNXR137376 (PR #220) | model.S(601,741) curated (PR #222)

44. ribonucleoside-triphosphate reductase (GTP)
   GTP + H+ + TRX1 => dGTP + H2O + TRX1 disulphide  (cytoplasm)
   Genes: TRX2 [YGR209C]
   Note: alternative MetaNetX ID MNXR137377 (PR #220) | model.S(601,743) curated (PR #222)

45. nucleoside-triphosphatase (dGTP)
   dGTP + H2O => dGDP + H+ + phosphate  (cytoplasm)

46. deoxyguanylate kinase (dGMP:ATP), EC 2.7.4.8
   ATP + dGMP <=> ADP + dGDP  (cytoplasm)
   Genes: GUK1 [YDR454C]

47. nucleoside diphosphate kinase, EC 2.7.4.6
   ATP + dGDP => ADP + dGTP  (cytoplasm)
   Genes: YNK1 [YKL067W]

48. 2'-Deoxyguanosine 5'-triphosphate diphosphohydrolase, EC 3.6.1.9
   dGTP + H2O => dGMP + diphosphate + H+  (cytoplasm)
   Genes: HAM1 [YJR069C]
   Note: added after new annotation (PR #142)

49. 5'-nucleotidase (dGMP)
   dGMP + H2O => 2'-deoxyguanosine + phosphate  (cytoplasm)
   Genes: YGK1 [YGL101W] or YBR242W

50. nucleoside-diphosphatase (dGDP)
   dGDP + H2O => dGMP + H+ + phosphate  (cytoplasm)

51. ribonucleotide reductase, EC 1.17.4.1
   ADP + H+ + TRX1 => dADP + H2O + TRX1 disulphide  (cytoplasm)
   Genes: RNR1 [YER070W] or RNR4 [YGR180C] or RNR3 [YIL066C] or RNR2 [YJL026W]
   Note: alternative MetaNetX ID MNXR137337 (PR #220) | model.S(601,745) curated (PR #222)

52. ribonucleotide reductase, EC 1.17.4.1
   ADP + H+ + TRX1 => dADP + H2O + TRX1 disulphide  (nucleus)
   Genes: RNR1 [YER070W] or RNR4 [YGR180C] or RNR3 [YIL066C] or RNR2 [YJL026W]
   Note: alternative MetaNetX ID MNXR137337 (PR #220) | model.S(607,746) curated (PR #222)

53. ribonucleotide reductase, EC 1.17.4.1
   GDP + H+ + TRX1 => dGDP + H2O + TRX1 disulphide  (cytoplasm)
   Genes: RNR1 [YER070W] or RNR4 [YGR180C] or RNR3 [YIL066C] or RNR2 [YJL026W]
   Note: alternative MetaNetX ID MNXR137338 (PR #220) | model.S(601,749) curated (PR #222)

54. ribonucleotide reductase, EC 1.17.4.1
   GDP + H+ + TRX1 => dGDP + H2O + TRX1 disulphide  (nucleus)
   Genes: RNR1 [YER070W] or RNR4 [YGR180C] or RNR3 [YIL066C] or RNR2 [YJL026W]
   Note: alternative MetaNetX ID MNXR137338 (PR #220) | model.S(607,750) curated (PR #222)

55. xanthine phosphoribosyltransferase, EC 2.4.2.-
   9H-xanthine + PRPP => diphosphate + xanthosine-5-phosphate  (cytoplasm)
   Genes: XPT1 [YJR133W]

56. 5'-nucleotidase (AMP)
   AMP + H2O => adenosine + phosphate  (cytoplasm)

57. adenosine deaminase, EC 3.5.4.2
   adenosine + H+ + H2O => ammonium + inosine  (cytoplasm)
   Genes: AAH1 [YNL141W]

58. insosine kinase
   ATP + inosine => ADP + H+ + IMP  (cytoplasm)

59. adenosine kinase, EC 2.7.1.20
   adenosine + ATP => ADP + AMP + H+  (cytoplasm)
   Genes: ADO1 [YJR105W]

60. adenosine phosphorylase, EC 2.4.2.1
   adenosine + phosphate <=> adenine + alpha-D-ribose 1-phosphate(2-)  (cytoplasm)
   Genes: PNP1 [YLR209C]
   Note: New rxns from databases curation (PR #304)

61. adenine deaminase, EC 3.5.4.2
   adenine + H+ + H2O => ammonium + hypoxanthine  (cytoplasm)
   Genes: AAH1 [YNL141W]

62. hypoxanthine phosphoribosyltransferase (Hypoxanthine), EC 2.4.2.8
   hypoxanthine + PRPP => diphosphate + IMP  (cytoplasm)
   Genes: HPT1 [YDR399W]

63. adenine phosphoribosyltransferase, EC 2.4.2.7
   adenine + PRPP => AMP + diphosphate  (cytoplasm)
   Genes: APT2 [YDR441C] or APT1 [YML022W]
   Evidence: PMID 9864350

64. ATP deamination
   ATP + H+ + H2O => ammonium + ITP  (cytoplasm)

65. ADP deamination
   ADP + H+ + H2O => ammonium + IDP  (cytoplasm)

66. nucleoside diphosphate kinase, EC 2.7.4.6
   ATP + IDP => ADP + ITP  (cytoplasm)
   Genes: YNK1 [YKL067W]

67. ADP-ribose 1''-phosphate phosphatase (EC 3.1.3.84) (EC 3.2.2.-) ([Protein ADP-ribosylglutamate] hydrolase)
   H2O + ADP-D-ribose 1''-phosphate <=> phosphate + ADP-ribose  (cytoplasm)
   Genes: POA1 [YBR022W] or PDL32 [YMR087W]
   Note: added after new annotation (PR #142)

68. ADP-ribose pyrophosphatase (EC 3.6.1.13) (ADP-ribose diphosphatase) (ADP-ribose phosphohydrolase) (Adenosine diphosphoribose pyrophosphatase) (ADPR-PPase)
   H2O + ADP-ribose <=> AMP + 2 H+ + D-ribofuranose 5-phosphate  (cytoplasm)
   Genes: YSA1 [YBR111C]
   Note: added after new annotation (PR #142)

69. nucleoside-triphosphate diphosphohydrolase, EC 3.6.1.9
   H2O + ribonucleoside 5'-triphosphate => diphosphate + H+ + ribonucleoside 5'-phosphate  (cytoplasm)
   Genes: HAM1 [YJR069C]
   Note: added after new annotation (PR #142)

70. dTTP diphosphohydrolase, EC 3.6.1.9
   dTTP + H2O => diphosphate + dTMP + H+  (cytoplasm)
   Genes: HAM1 [YJR069C]
   Note: added after new annotation (PR #142)

71. Inosine triphosphate pyrophosphatase (ITPase) (Inosine triphosphatase) (EC 3.6.1.9) (Hydroxylaminopurine sensitivity protein 1) (Non-canonical purine NTP pyrophosphatase) (Non-standard purine NTP pyrophosphatase) (Nucleoside-triphosphate diphosphatase) (Nucleoside-triphosphate pyrophosphatase) (NTPase)
   H2O + 2'-deoxyribonucleoside 5'-triphosphate <=> diphosphate + H+ + 2'-deoxyribonucleoside 5'-phosphate  (cytoplasm)
   Genes: HAM1 [YJR069C]
   Note: added after new annotation (PR #142)

72. Polyphosphate phosphohydrolase, EC 3.6.1.10, 3.6.1.-, 3.6.1.11
   H2O + polyphosphate <=> H+ + 2 phosphate  (cytoplasm)
   Genes: PPX1 [YHR201C] or PPN1 [YDR452W]
   Note: added after new annotation (PR #142)

73. alkaline phosphatase, EC 3.1.3.-
   H2O + guanosine 2'-monophosphate => guanosine + phosphate  (cytoplasm)
   Note: added after the Biolog update (PR #149); metacyc:RXN-14512;guanosine 2'-monophosphate_P Source

74. Guanosine 3'-phosphate phosphohydrolase, EC 3.1.3.6
   H2O + 3'-GMP => guanosine + phosphate  (cytoplasm)
   Note: added after the Biolog update (PR #149); rhea:27862;3'-GMP_P Source

75. adenosine 3'-phosphate phosphohydrolase, EC 3.1.3.6
   H2O + 3'-AMP => adenosine + phosphate  (cytoplasm)
   Note: added after the Biolog update (PR #149); rhea:27898;3'-AMP_P Source

76. Triphosphate phosphohydrolase, EC 3.6.1.25
   H2O + triphosphate => diphosphate + phosphate  (cytoplasm)
   Genes: PPX1 [YHR201C] or PPN1 [YDR452W]
   Note: added after the Biolog update (PR #149); rhea:14157;triphosphate_P Source

77. alkaline phosphatase, EC 3.1.3.-
   adenosine 2'-phosphate + H2O => adenosine + phosphate  (cytoplasm)
   Note: added after the Biolog update (PR #149); rhea:37343;adenosine 2'-phosphate_P Source

78. guanylate cyclase, EC 4.6.1.2
   GTP => 3',5'-cyclic GMP + diphosphate  (cytoplasm)
   Genes: CYR1 [YJL005W]
   Note: New rxns from databases curation (PR #304)

79. 3',5'-cyclic-nucleotide phosphodiesterase, EC 3.1.4.53
   3',5'-cyclic GMP + H2O => GMP + H+  (cytoplasm)
   Genes: PDE2 [YOR360C]

Genes: PDE1, PDE2, ADE6, AAH1, APT2, APT1, ADO1, AMD1, CYR1, FAP7, ADK1, ADE13, ADE12, APA2, APA1, GUK1, ADE8, GUA1, HPT1, IMD2, IMD3, IMD4, ADE16, ADE17, YNK1, FUN12, DNM1, YND1, GDA1, ADE57, ADE1, ADE2, ADE4, TRX2, RNR1, RNR4, RNR3, RNR2, XPT1, YGK1, YBR242W, PHM8, POA1, PDL32, YSA1, HAM1, PPX1, PPN1, PNP1